Cardiolipin Biosynthesis CL(20:5(5Z,8Z,11Z,14Z,17Z)/18:1(9Z)/16:0/18:0) (SMP0241071)

Organism: Homo sapiens
Category: Metabolite Pathway / Metabolic

Description:
Cardiolipin (CL) is an important component of the inner mitochondrial membrane where it constitutes about 20% of the total lipid composition. It is essential for the optimal function of numerous enzymes that are involved in mitochondrial energy metabolism (Wikipedia). Cardiolipin biosynthesis occurs mainly in the mitochondria, but there also exists an alternative synthesis route for CDP-diacylglycerol that takes place in the endoplasmic reticulum. This second route may supplement this pathway. All membrane-localized enzymes are coloured dark green in the image. First, dihydroxyacetone phosphate (or glycerone phosphate) from glycolysis is used by the cytosolic enzyme glycerol-3-phosphate dehydrogenase [NAD(+)] to synthesize sn-glycerol 3-phosphate. Second, the mitochondrial outer membrane enzyme glycerol-3-phosphate acyltransferase esterifies an acyl-group to the sn-1 position of sn-glycerol 3-phosphate to form 1-acyl-sn-glycerol 3-phosphate (lysophosphatidic acid or LPA). Third, the enzyme 1-acyl-sn-glycerol-3-phosphate acyltransferase converts LPA into phosphatidic acid (PA or 1,2-diacyl-sn-glycerol 3-phosphate) by esterifying an acyl-group to the sn-2 position of the glycerol backbone. PA is then transferred to the inner mitochondrial membrane to continue cardiolipin synthesis. Fourth, magnesium-dependent phosphatidate cytidylyltransferase catalyzes the conversion of PA into CDP-diacylglycerol. Fifth, CDP-diacylglycerol--glycerol-3-phosphate 3-phosphatidyltransferase synthesizes phosphatidylglycerophosphate (PGP). Sixth, phosphatidylglycerophosphatase and protein-tyrosine phosphatase dephosphorylates PGP to form phosphatidylglycerol (PG). Last, cardiolipin synthase catalyzes the synthesis of cardiolipin by transferring a phosphatidyl group from a second CDP-diacylglycerol to PG. It requires a divalent metal cation cofactor.

Proteins:
Glycerol-3-phosphate dehydrogenase [NAD(+)], cytoplasmic (GPD1, P21695); 1-Acyl-sn-glycerol-3-phosphate acyltransferase epsilon (AGPAT5, Q9NUQ2); Phosphatidate cytidylyltransferase 2 (CDS2, O95674); CDP-diacylglycerol--glycerol-3-phosphate 3-phosphatidyltransferase, mitochondrial (PGS1, Q32NB8); Phosphatidylglycerophosphatase and protein-tyrosine phosphatase 1 (PTPMT1, Q8WUK0); Cardiolipin synthase (CRLS1, Q9UJA2); Glycerol-3-phosphate acyltransferase

Genes in the diagram:
GPAM

Metabolites:
CDP-DG(16:0/18:0); Coenzyme A; Cytidine monophosphate; Cytidine triphosphate; Dihydroxyacetone phosphate; Eicosapentaenoyl-CoA; Glycerol 3-phosphate; Hydrogen Ion; LysoPA(20:5(5Z,8Z,11Z,14Z,17Z)/0:0); NAD; NADH; Oleoyl-CoA; PA(20:5(5Z,8Z,11Z,14Z,17Z)/18:1(9Z)); PG(16:0/16:0); Phosphate; Pyrophosphate; Water

Reactions among these elements:
1. Dihydroxyacetone phosphate + NADH => Glycerol 3-phosphate + NAD; catalyst: Glycerol-3-phosphate dehydrogenase [NAD(+)], cytoplasmic (GPD1)
2. Eicosapentaenoyl-CoA + Glycerol 3-phosphate => Coenzyme A + LysoPA(20:5(5Z,8Z,11Z,14Z,17Z)/0:0); catalyst: Glycerol-3-phosphate acyltransferase (GPAM)

References:
PMID 16678169, PMID 21173190, PMID 22409430, PMID 18238778, PMID 24549054, PMID 7772607, PMID 14702039, PMID 17974005